One subsystem of 1951451.0 (lanl/friendlyNets), a genome-scale metabolic model of Atopobiaceae bacterium UBA1025: 9 reactions and 5 genes.
The model file names no subsystems; reactions are grouped by the subsystem or pathway that their identifiers have in BiGG, VMH, KEGG or MetaCyc, so a group may be only a fragment of its pathway.

1. CoA:apo-[acyl-carrier-protein] pantetheinephosphotransferase, EC 2.7.8.-, 2.7.8.7
   apo-ACP + CoA <-> Adenosine 3-5-bisphosphate + ACP  (cytosol)
   Genes: MCR4869907.1

2. ATP:pantothenate 4'-phosphotransferase, EC 2.7.1.33
   PAN + ATP -> ADP + H+ + 4-phosphopantothenate  (cytosol)
   Genes: MCR4871361.1

3. (R)-4'-Phosphopantothenate:L-cysteine ligase, EC 6.3.2.5
   CTP + L-Cysteine + 4-phosphopantothenate -> (R)-4'-Phosphopantothenoyl-L-cysteine + PPi + CMP + 2 H+  (cytosol)
   Genes: MCR4870477.1

4. N-[(R)-4'-Phosphopantothenoyl]-L-cysteine carboxy-lyase, EC 4.1.1.36
   H+ + (R)-4'-Phosphopantothenoyl-L-cysteine -> CO2 + Phosphopantetheine  (cytosol)
   Genes: MCR4870477.1

5. ATP:pantetheine-4'-phosphate adenylyltransferase, EC 2.7.7.3
   Phosphopantetheine + ATP -> Dephospho-CoA + PPi  (cytosol)
   Genes: MCR4870179.1

6. (R)-4'-Phosphopantothenate:L-cysteine ligase, EC 6.3.2.5, 6.3.2.51
   ATP + L-Cysteine + 4-phosphopantothenate -> PPi + AMP + 2 H+ + (R)-4'-Phosphopantothenoyl-L-cysteine  (cytosol)
   Genes: MCR4870477.1

7. ATP:pantothenate 4'-phosphotransferase, EC 2.7.1.33
   N-Pantothenoylcysteine + ATP -> ADP + H+ + (R)-4'-Phosphopantothenoyl-L-cysteine  (cytosol)
   Genes: MCR4871361.1

8. 5,10-Methylenetetrahydrofolate:3-methyl-2-oxobutanoate hydroxymethyltransferase, EC 2.1.2.11
   H2O + 3-Methyl-2-oxobutanoate + 5-10-Methylenetetrahydrofolate <-> 2-Dehydropantoate + Tetrahydrofolate  (cytosol)
   Genes: MCR4870461.1

9. ATP:pantothenate 4'-phosphotransferase, EC 2.7.1.33, 2.7.1.34
   Pantetheine + ATP -> ADP + H+ + Phosphopantetheine  (cytosol)
   Genes: MCR4871361.1

Subsystem: Pantothenate and CoA biosynthesis